A KEGG organism pathway
Organism: Pseudomonas sp. NC02 (Prokaryotes > Bacteria > other Gammaproteobacteria > Pseudomonas)
Projected from a reference pathway through KEGG orthologs, so not all of it need apply to this organism.
Only part of this genome's gene assignments is listed here.

Reaction sequence 1
1. L-Glutamate => N-Acetyl-L-glutamate. Acetyl-CoA + L-Glutamate <=> CoA + N-Acetyl-L-glutamate (R00259, EC 2.3.1.1). Catalysed by glutamate N-acetyltransferase / amino-acid N-acetyltransferase: argJ (C0058_25580); amino-acid N-acetyltransferase: argA (C0058_31085); N-acetylglutamate synthase: C0058_14060.
2. N-Acetyl-L-glutamate => N-Acetyl-L-glutamate 5-phosphate. ATP + N-Acetyl-L-glutamate <=> ADP + N-Acetyl-L-glutamate 5-phosphate (R02649, EC 2.7.2.8). Catalysed by acetylglutamate kinase: argB (C0058_31725).
3. N-Acetyl-L-glutamate 5-phosphate => N-Acetyl-L-glutamate 5-semialdehyde. N-Acetyl-L-glutamate 5-semialdehyde + Orthophosphate + NADP+ <=> N-Acetyl-L-glutamate 5-phosphate + NADPH + H+ (R03443, EC 1.2.1.38). Catalysed by N-acetyl-gamma-glutamyl-phosphate reductase: argC (C0058_17600), C0058_29330.
4. N-Acetyl-L-glutamate 5-semialdehyde => N-Acetylornithine. N-Acetylornithine + 2-Oxoglutarate <=> N-Acetyl-L-glutamate 5-semialdehyde + L-Glutamate (R02283, EC 2.6.1.11). Catalysed by acetylornithine/N-succinyldiaminopimelate aminotransferase: C0058_09080, C0058_29765.
5. N-Acetylornithine => L-Ornithine. N-Acetylornithine + H2O <=> Acetate + L-Ornithine (R00669, EC 3.5.1.16). Catalysed by acetylornithine deacetylase: argE (C0058_14020), C0058_31090. Alternatively: N-Acetylornithine + L-Glutamate <=> L-Ornithine + N-Acetyl-L-glutamate (R02282, EC 2.3.1.35). Catalysed by glutamate N-acetyltransferase / amino-acid N-acetyltransferase: argJ.

Reaction sequence 2
1. Carbamoyl phosphate + L-Ornithine => L-Citrulline. Carbamoyl phosphate + L-Ornithine <=> Orthophosphate + L-Citrulline (R01398, EC 2.1.3.3). Catalysed by ornithine carbamoyltransferase: C0058_25320, argF (C0058_26305).
2. L-Citrulline + L-Aspartate => N-(L-Arginino)succinate. ATP + L-Citrulline + L-Aspartate <=> AMP + Diphosphate + N-(L-Arginino)succinate (R01954, EC 6.3.4.5). Catalysed by argininosuccinate synthase: C0058_26255.
3. N-(L-Arginino)succinate => L-Arginine + Fumarate. N-(L-Arginino)succinate <=> Fumarate + L-Arginine (R01086, EC 4.3.2.1). Catalysed by argininosuccinate lyase: argH (C0058_10255), C0058_14100, argH (C0058_24645), argH (C0058_31460).

Reaction sequence 3 (genes listed for only part of it)
1. Ammonia => L-Glutamine. ATP + L-Glutamate + Ammonia <=> ADP + Orthophosphate + L-Glutamine (R00253, EC 6.3.1.2). Catalysed by glutamine synthetase: glnA (C0058_01730), C0058_07615, C0058_11840, C0058_19625, C0058_31025, C0058_31035.
2. L-Glutamine => Carbamoyl phosphate. 2 ATP + L-Glutamine + HCO3- + H2O <=> 2 ADP + Orthophosphate + L-Glutamate + Carbamoyl phosphate (R00575, EC 6.3.5.5). Catalysed by carbamoyl-phosphate synthase large subunit: carB (C0058_03980); carbamoyl-phosphate synthase small subunit: C0058_03975.
3. Carbamoyl phosphate => L-Citrulline. Reaction R01398 (C0058_25320, argF), as in step 1 of reaction sequence 2.
4. L-Citrulline => N-(L-Arginino)succinate. Reaction R01954 (C0058_26255), as in step 2 of reaction sequence 2.
5. N-(L-Arginino)succinate => L-Arginine. Reaction R01086 (argH, C0058_14100), as in step 3 of reaction sequence 2.
6. L-Arginine => CO2 + Ammonia. Reaction R13308.

Further reactions
- N-Acetyl-L-citrulline => L-Citrulline. N-Acetyl-L-citrulline + H2O <=> Acetate + L-Citrulline (R09107, EC 3.5.1.16). Catalysed by acetylornithine deacetylase: argE, C0058_31090.
- L-Glutamate <=> Ammonia. L-Glutamate + NAD+ + H2O <=> 2-Oxoglutarate + Ammonia + NADH + H+ (R00243, EC 1.4.1.2). Catalysed by glutamate dehydrogenase: C0058_18485.
- Ammonia <=> Carbamoyl phosphate. ATP + Ammonia + HCO3- <=> ADP + Carbamoyl phosphate + H2O (R00150, EC 2.7.2.2). Catalysed by carbamate kinase: arcC (C0058_25330).
- L-Glutamate <=> Ammonia. L-Glutamate + NADP+ + H2O <=> 2-Oxoglutarate + Ammonia + NADPH + H+ (R00248, EC 1.4.1.4). Catalysed by glutamate dehydrogenase (NADP+): C0058_28130.
- L-Arginine <=> L-Citrulline. L-Arginine + H2O <=> L-Citrulline + Ammonia (R00552, EC 3.5.3.6). Catalysed by arginine deiminase: arcA (C0058_25315).
- L-Glutamine => Ammonia. L-Glutamine + H2O <=> L-Glutamate + Ammonia (R00256, EC 3.5.1.2, 3.5.1.38, 6.3.5.5). Catalysed by glutaminase: C0058_13785; carbamoyl-phosphate synthase large subunit: carB; carbamoyl-phosphate synthase small subunit: C0058_03975; glutamin-(asparagin-)ase: C0058_10855.
- Urea <=> Urea-1-carboxylate. ATP + Urea + HCO3- <=> ADP + Orthophosphate + Urea-1-carboxylate (R00774, EC 6.3.4.6). Catalysed by urea/guanidine carboxylase: uca (C0058_07185).
- Urea-1-carboxylate => CO2. Urea-1-carboxylate + H2O <=> 2 CO2 + 2 Ammonia (R00005, EC 3.5.1.54). Catalysed by allophanate hydrolase: atzF (C0058_17675).
- Urea => Ammonia + HCO3-. Urea + 2 H2O <=> HCO3- + 2 Ammonia (R13420, EC 3.5.1.5). Catalysed by urease subunit alpha: ureC (C0058_02930); urease subunit beta: C0058_02935; urease subunit gamma: ureA (C0058_02950).
- 2-Oxoglutarate => L-Glutamate. L-Alanine + 2-Oxoglutarate <=> Pyruvate + L-Glutamate (R00258, EC 2.6.1.2). Catalysed by alanine-synthesizing transaminase: C0058_09620.
- 2-Oxoglutarate => L-Glutamate. L-Aspartate + 2-Oxoglutarate <=> Oxaloacetate + L-Glutamate (R00355, EC 2.6.1.1). Catalysed by aspartate aminotransferase: C0058_10190, C0058_11645, C0058_14450; aspartate aminotransferase: C0058_23785.

Name of this pathway: Arginine biosynthesis - Pseudomonas sp. NC02
KEGG pathway psnc00220
Class: Metabolism > Amino acid metabolism

Modules complete in this genome
- Ornithine biosynthesis, glutamate => ornithine (M00028)
- Arginine biosynthesis, ornithine => arginine (M00844)
